NAD/NADH phosphorylation and dephosphorylation in an organism that the file does not name
Subsystem of halo_metacyc_kegg (Halo-GEM), a genome-scale metabolic model of an organism that the file does not name. It holds 3 reactions and 4 genes.

reaction | equation | compartment | EC | gene rule | PMID
pyridine nucleotide transhydrogenase;NAD(P) transhydrogenase | NAD+ + NADPH ⇌ NADH + NADP+ | system | 1.6.1.2, 1.6.1.3, 1.6.1.1 | TD01GL001591 | -
NAD kinase;NAD(+) kinase | ATP + NAD+ → ADP + NADP+ + H+ | system | 2.7.1.23 | TD01GL001357 | -
NADH dehydrogenase;NADH-ubiquinone oxidoreductase;proton-translocating NADH-quinone oxidoreductase;NADH:ubiquinone oxidoreductase (H+-transporting) | NADH + H+ + UQ ⇌ NAD+ + UQH2 | system | 7.1.1.2 | TD01GL000065 or TD01GL002642 | -